Cardiolipin Biosynthesis CL(20:5(5Z,8Z,11Z,14Z,17Z)/16:1(9Z)/20:2(11Z,14Z)/14:0) (SMP0236656)

Organism: Homo sapiens
Category: Metabolite Pathway / Metabolic

Summary:
Cardiolipin (CL) is an important component of the inner mitochondrial membrane where it constitutes about 20% of the total lipid composition. It is essential for the optimal function of numerous enzymes that are involved in mitochondrial energy metabolism (Wikipedia). Cardiolipin biosynthesis occurs mainly in the mitochondria, but there also exists an alternative synthesis route for CDP-diacylglycerol that takes place in the endoplasmic reticulum. This second route may supplement this pathway. All membrane-localized enzymes are coloured dark green in the image. First, dihydroxyacetone phosphate (or glycerone phosphate) from glycolysis is used by the cytosolic enzyme glycerol-3-phosphate dehydrogenase [NAD(+)] to synthesize sn-glycerol 3-phosphate. Second, the mitochondrial outer membrane enzyme glycerol-3-phosphate acyltransferase esterifies an acyl-group to the sn-1 position of sn-glycerol 3-phosphate to form 1-acyl-sn-glycerol 3-phosphate (lysophosphatidic acid or LPA). Third, the enzyme 1-acyl-sn-glycerol-3-phosphate acyltransferase converts LPA into phosphatidic acid (PA or 1,2-diacyl-sn-glycerol 3-phosphate) by esterifying an acyl-group to the sn-2 position of the glycerol backbone. PA is then transferred to the inner mitochondrial membrane to continue cardiolipin synthesis. Fourth, magnesium-dependent phosphatidate cytidylyltransferase catalyzes the conversion of PA into CDP-diacylglycerol. Fifth, CDP-diacylglycerol--glycerol-3-phosphate 3-phosphatidyltransferase synthesizes phosphatidylglycerophosphate (PGP). Sixth, phosphatidylglycerophosphatase and protein-tyrosine phosphatase dephosphorylates PGP to form phosphatidylglycerol (PG). Last, cardiolipin synthase catalyzes the synthesis of cardiolipin by transferring a phosphatidyl group from a second CDP-diacylglycerol to PG. It requires a divalent metal cation cofactor.

Reactions among these elements:
1. Dihydroxyacetone phosphate + NADH => Glycerol 3-phosphate + NAD; enzyme: Glycerol-3-phosphate dehydrogenase [NAD(+)], cytoplasmic (GPD1)
2. Eicosapentaenoyl-CoA + Glycerol 3-phosphate => Coenzyme A + LysoPA(20:5(5Z,8Z,11Z,14Z,17Z)/0:0); enzyme: Glycerol-3-phosphate acyltransferase (GPAM)

Proteins:
Glycerol-3-phosphate dehydrogenase [NAD(+)], cytoplasmic (GPD1, P21695); 1-Acyl-sn-glycerol-3-phosphate acyltransferase epsilon (AGPAT5, Q9NUQ2); Phosphatidate cytidylyltransferase 2 (CDS2, O95674); CDP-diacylglycerol--glycerol-3-phosphate 3-phosphatidyltransferase, mitochondrial (PGS1, Q32NB8); Phosphatidylglycerophosphatase and protein-tyrosine phosphatase 1 (PTPMT1, Q8WUK0); Cardiolipin synthase (CRLS1, Q9UJA2); Glycerol-3-phosphate acyltransferase

Genes in the diagram:
GPAM

Metabolites:
Coenzyme A; Cytidine monophosphate; Cytidine triphosphate; Dihydroxyacetone phosphate; Eicosapentaenoyl-CoA; Glycerol 3-phosphate; Hydrogen Ion; LysoPA(20:5(5Z,8Z,11Z,14Z,17Z)/0:0); NAD; NADH; PA(20:5(5Z,8Z,11Z,14Z,17Z)/16:1(9Z)); Palmitoleyl-CoA; PG(16:0/16:0); Phosphate; Pyrophosphate; Water

References:
PMID 16678169, PMID 21173190, PMID 22409430, PMID 18238778, PMID 24549054, PMID 7772607, PMID 14702039, PMID 17974005